One subsystem of Model Exported from COBRA Toolbox (emilpaulitz/PCM), a genome-scale metabolic model of an organism or community that the file does not name: 5926 reactions and 125 genes (part 18 of 223).

reaction | equation | compartment | EC | gene rule | PMID
ATPase | Adenosine 5-diphosphate [chloroplast] + Orthophosphate [chloroplast] + 4 H+, proton [thylakoidLumen] + 0.0328775 prot_G01572 [chloroplast] + 0.032 prot_G01612 [chloroplast] + 0.00481268 prot_G01750 [chloroplast] + 0.0162728 prot_G01766 [chloroplast] + 0.0149979 prot_P56759 [chloroplast] + 0.00568091 prot_P56760 [chloroplast] => H2O, water [chloroplast] + Adenosine 5-triphosphate [chloroplast] + 3 H+, proton [chloroplast] | several | 3.6.3.14 | ATTanz_1_CG10210 and ATTanz_1_CG10370 and ATTanz_1_CG10870 and ATTanz_1_CG10960 and AtCg00130 and AtCg00140 | -
ATPase (reversible) | H2O, water [chloroplast] + Adenosine 5-triphosphate [chloroplast] + 3 H+, proton [chloroplast] + 0.0328775 prot_G01572 [chloroplast] + 0.032 prot_G01612 [chloroplast] + 0.00481268 prot_G01750 [chloroplast] + 0.0162728 prot_G01766 [chloroplast] + 0.0149979 prot_P56759 [chloroplast] + 0.00568091 prot_P56760 [chloroplast] => Adenosine 5-diphosphate [chloroplast] + Orthophosphate [chloroplast] + 4 H+, proton [thylakoidLumen] | several | 3.6.3.14 | ATTanz_1_CG10210 and ATTanz_1_CG10370 and ATTanz_1_CG10870 and ATTanz_1_CG10960 and AtCg00130 and AtCg00140 | -
ATPase | Adenosine 5-diphosphate [chloroplast] + Orthophosphate [chloroplast] + 4 H+, proton [thylakoidLumen] + 0.0328775 prot_G01572 [chloroplast] + 0.00481268 prot_G01660 [chloroplast] + 0.0162728 prot_G01766 [chloroplast] + 0.032 prot_G01770 [chloroplast] + 0.0149979 prot_P56759 [chloroplast] + 0.00568091 prot_P56760 [chloroplast] => H2O, water [chloroplast] + Adenosine 5-triphosphate [chloroplast] + 3 H+, proton [chloroplast] | several | 3.6.3.14 | ATTanz_1_CG10210 and ATTanz_1_CG10370 and ATTanz_1_CG10860 and ATTanz_1_CG10970 and AtCg00130 and AtCg00140 | -
ATPase (reversible) | H2O, water [chloroplast] + Adenosine 5-triphosphate [chloroplast] + 3 H+, proton [chloroplast] + 0.0328775 prot_G01572 [chloroplast] + 0.00481268 prot_G01660 [chloroplast] + 0.0162728 prot_G01766 [chloroplast] + 0.032 prot_G01770 [chloroplast] + 0.0149979 prot_P56759 [chloroplast] + 0.00568091 prot_P56760 [chloroplast] => Adenosine 5-diphosphate [chloroplast] + Orthophosphate [chloroplast] + 4 H+, proton [thylakoidLumen] | several | 3.6.3.14 | ATTanz_1_CG10210 and ATTanz_1_CG10370 and ATTanz_1_CG10860 and ATTanz_1_CG10970 and AtCg00130 and AtCg00140 | -
ATPase | Adenosine 5-diphosphate [chloroplast] + Orthophosphate [chloroplast] + 4 H+, proton [thylakoidLumen] + 0.032 prot_G01612 [chloroplast] + 0.0328775 prot_G01681 [chloroplast] + 0.00481268 prot_G01750 [chloroplast] + 0.0162728 prot_G01762 [chloroplast] + 0.0149979 prot_P56759 [chloroplast] + 0.00568091 prot_P56760 [chloroplast] => H2O, water [chloroplast] + Adenosine 5-triphosphate [chloroplast] + 3 H+, proton [chloroplast] | several | 3.6.3.14 | ATTanz_1_CG10200 and ATTanz_1_CG10380 and ATTanz_1_CG10870 and ATTanz_1_CG10960 and AtCg00130 and AtCg00140 | -
ATPase (reversible) | H2O, water [chloroplast] + Adenosine 5-triphosphate [chloroplast] + 3 H+, proton [chloroplast] + 0.032 prot_G01612 [chloroplast] + 0.0328775 prot_G01681 [chloroplast] + 0.00481268 prot_G01750 [chloroplast] + 0.0162728 prot_G01762 [chloroplast] + 0.0149979 prot_P56759 [chloroplast] + 0.00568091 prot_P56760 [chloroplast] => Adenosine 5-diphosphate [chloroplast] + Orthophosphate [chloroplast] + 4 H+, proton [thylakoidLumen] | several | 3.6.3.14 | ATTanz_1_CG10200 and ATTanz_1_CG10380 and ATTanz_1_CG10870 and ATTanz_1_CG10960 and AtCg00130 and AtCg00140 | -
ATPase | Adenosine 5-diphosphate [chloroplast] + Orthophosphate [chloroplast] + 4 H+, proton [thylakoidLumen] + 0.00481268 prot_G01660 [chloroplast] + 0.0328775 prot_G01681 [chloroplast] + 0.0162728 prot_G01762 [chloroplast] + 0.032 prot_G01770 [chloroplast] + 0.0149979 prot_P56759 [chloroplast] + 0.00568091 prot_P56760 [chloroplast] => H2O, water [chloroplast] + Adenosine 5-triphosphate [chloroplast] + 3 H+, proton [chloroplast] | several | 3.6.3.14 | ATTanz_1_CG10200 and ATTanz_1_CG10380 and ATTanz_1_CG10860 and ATTanz_1_CG10970 and AtCg00130 and AtCg00140 | -
ATPase (reversible) | H2O, water [chloroplast] + Adenosine 5-triphosphate [chloroplast] + 3 H+, proton [chloroplast] + 0.00481268 prot_G01660 [chloroplast] + 0.0328775 prot_G01681 [chloroplast] + 0.0162728 prot_G01762 [chloroplast] + 0.032 prot_G01770 [chloroplast] + 0.0149979 prot_P56759 [chloroplast] + 0.00568091 prot_P56760 [chloroplast] => Adenosine 5-diphosphate [chloroplast] + Orthophosphate [chloroplast] + 4 H+, proton [thylakoidLumen] | several | 3.6.3.14 | ATTanz_1_CG10200 and ATTanz_1_CG10380 and ATTanz_1_CG10860 and ATTanz_1_CG10970 and AtCg00130 and AtCg00140 | -
ATPase | Adenosine 5-diphosphate [chloroplast] + Orthophosphate [chloroplast] + 4 H+, proton [thylakoidLumen] + 0.0328775 prot_G01633 [chloroplast] + 0.00481268 prot_G01660 [chloroplast] + 0.0162728 prot_G01762 [chloroplast] + 0.032 prot_G01770 [chloroplast] + 0.0149979 prot_P56759 [chloroplast] + 0.00568091 prot_P56760 [chloroplast] => H2O, water [chloroplast] + Adenosine 5-triphosphate [chloroplast] + 3 H+, proton [chloroplast] | several | 3.6.3.14 | ATTanz_1_CG10380 and ATTanz_1_CG10450 and ATTanz_1_CG10860 and ATTanz_1_CG10970 and AtCg00130 and AtCg00140 | -
ATPase (reversible) | H2O, water [chloroplast] + Adenosine 5-triphosphate [chloroplast] + 3 H+, proton [chloroplast] + 0.0328775 prot_G01633 [chloroplast] + 0.00481268 prot_G01660 [chloroplast] + 0.0162728 prot_G01762 [chloroplast] + 0.032 prot_G01770 [chloroplast] + 0.0149979 prot_P56759 [chloroplast] + 0.00568091 prot_P56760 [chloroplast] => Adenosine 5-diphosphate [chloroplast] + Orthophosphate [chloroplast] + 4 H+, proton [thylakoidLumen] | several | 3.6.3.14 | ATTanz_1_CG10380 and ATTanz_1_CG10450 and ATTanz_1_CG10860 and ATTanz_1_CG10970 and AtCg00130 and AtCg00140 | -
ATPase | Adenosine 5-diphosphate [chloroplast] + Orthophosphate [chloroplast] + 4 H+, proton [thylakoidLumen] + 0.032 prot_G01612 [chloroplast] + 0.0328775 prot_G01633 [chloroplast] + 0.00481268 prot_G01750 [chloroplast] + 0.0162728 prot_G01787 [chloroplast] + 0.0149979 prot_P56759 [chloroplast] + 0.00568091 prot_P56760 [chloroplast] => H2O, water [chloroplast] + Adenosine 5-triphosphate [chloroplast] + 3 H+, proton [chloroplast] | several | 3.6.3.14 | ATTanz_1_CG10130 and ATTanz_1_CG10450 and ATTanz_1_CG10870 and ATTanz_1_CG10960 and AtCg00130 and AtCg00140 | -
ATPase (reversible) | H2O, water [chloroplast] + Adenosine 5-triphosphate [chloroplast] + 3 H+, proton [chloroplast] + 0.032 prot_G01612 [chloroplast] + 0.0328775 prot_G01633 [chloroplast] + 0.00481268 prot_G01750 [chloroplast] + 0.0162728 prot_G01787 [chloroplast] + 0.0149979 prot_P56759 [chloroplast] + 0.00568091 prot_P56760 [chloroplast] => Adenosine 5-diphosphate [chloroplast] + Orthophosphate [chloroplast] + 4 H+, proton [thylakoidLumen] | several | 3.6.3.14 | ATTanz_1_CG10130 and ATTanz_1_CG10450 and ATTanz_1_CG10870 and ATTanz_1_CG10960 and AtCg00130 and AtCg00140 | -
ATPase | Adenosine 5-diphosphate [chloroplast] + Orthophosphate [chloroplast] + 4 H+, proton [thylakoidLumen] + 0.0328775 prot_G01633 [chloroplast] + 0.00481268 prot_G01660 [chloroplast] + 0.032 prot_G01770 [chloroplast] + 0.0162728 prot_G01787 [chloroplast] + 0.0149979 prot_P56759 [chloroplast] + 0.00568091 prot_P56760 [chloroplast] => H2O, water [chloroplast] + Adenosine 5-triphosphate [chloroplast] + 3 H+, proton [chloroplast] | several | 3.6.3.14 | ATTanz_1_CG10130 and ATTanz_1_CG10450 and ATTanz_1_CG10860 and ATTanz_1_CG10970 and AtCg00130 and AtCg00140 | -
ATPase (reversible) | H2O, water [chloroplast] + Adenosine 5-triphosphate [chloroplast] + 3 H+, proton [chloroplast] + 0.0328775 prot_G01633 [chloroplast] + 0.00481268 prot_G01660 [chloroplast] + 0.032 prot_G01770 [chloroplast] + 0.0162728 prot_G01787 [chloroplast] + 0.0149979 prot_P56759 [chloroplast] + 0.00568091 prot_P56760 [chloroplast] => Adenosine 5-diphosphate [chloroplast] + Orthophosphate [chloroplast] + 4 H+, proton [thylakoidLumen] | several | 3.6.3.14 | ATTanz_1_CG10130 and ATTanz_1_CG10450 and ATTanz_1_CG10860 and ATTanz_1_CG10970 and AtCg00130 and AtCg00140 | -
ATPase | Adenosine 5-diphosphate [chloroplast] + Orthophosphate [chloroplast] + 4 H+, proton [thylakoidLumen] + 0.032 prot_G01612 [chloroplast] + 0.0162728 prot_G01615 [chloroplast] + 0.0328775 prot_G01680 [chloroplast] + 0.00481268 prot_G01750 [chloroplast] + 0.0149979 prot_P56759 [chloroplast] + 0.00568091 prot_P56760 [chloroplast] => H2O, water [chloroplast] + Adenosine 5-triphosphate [chloroplast] + 3 H+, proton [chloroplast] | several | 3.6.3.14 | ATTanz_1_CG10120 and ATTanz_1_CG10460 and ATTanz_1_CG10870 and ATTanz_1_CG10960 and AtCg00130 and AtCg00140 | -
ATPase (reversible) | H2O, water [chloroplast] + Adenosine 5-triphosphate [chloroplast] + 3 H+, proton [chloroplast] + 0.032 prot_G01612 [chloroplast] + 0.0162728 prot_G01615 [chloroplast] + 0.0328775 prot_G01680 [chloroplast] + 0.00481268 prot_G01750 [chloroplast] + 0.0149979 prot_P56759 [chloroplast] + 0.00568091 prot_P56760 [chloroplast] => Adenosine 5-diphosphate [chloroplast] + Orthophosphate [chloroplast] + 4 H+, proton [thylakoidLumen] | several | 3.6.3.14 | ATTanz_1_CG10120 and ATTanz_1_CG10460 and ATTanz_1_CG10870 and ATTanz_1_CG10960 and AtCg00130 and AtCg00140 | -
ATPase | Adenosine 5-diphosphate [chloroplast] + Orthophosphate [chloroplast] + 4 H+, proton [thylakoidLumen] + 0.0162728 prot_G01615 [chloroplast] + 0.00481268 prot_G01660 [chloroplast] + 0.0328775 prot_G01680 [chloroplast] + 0.032 prot_G01770 [chloroplast] + 0.0149979 prot_P56759 [chloroplast] + 0.00568091 prot_P56760 [chloroplast] => H2O, water [chloroplast] + Adenosine 5-triphosphate [chloroplast] + 3 H+, proton [chloroplast] | several | 3.6.3.14 | ATTanz_1_CG10120 and ATTanz_1_CG10460 and ATTanz_1_CG10860 and ATTanz_1_CG10970 and AtCg00130 and AtCg00140 | -
ATPase (reversible) | H2O, water [chloroplast] + Adenosine 5-triphosphate [chloroplast] + 3 H+, proton [chloroplast] + 0.0162728 prot_G01615 [chloroplast] + 0.00481268 prot_G01660 [chloroplast] + 0.0328775 prot_G01680 [chloroplast] + 0.032 prot_G01770 [chloroplast] + 0.0149979 prot_P56759 [chloroplast] + 0.00568091 prot_P56760 [chloroplast] => Adenosine 5-diphosphate [chloroplast] + Orthophosphate [chloroplast] + 4 H+, proton [thylakoidLumen] | several | 3.6.3.14 | ATTanz_1_CG10120 and ATTanz_1_CG10460 and ATTanz_1_CG10860 and ATTanz_1_CG10970 and AtCg00130 and AtCg00140 | -
ATPase | Adenosine 5-diphosphate [chloroplast] + Orthophosphate [chloroplast] + 4 H+, proton [thylakoidLumen] + 0.0328775 prot_G01633 [chloroplast] + 0.00481268 prot_G01750 [chloroplast] + 0.032 prot_G01773 [chloroplast] + 0.0162728 prot_G01781 [chloroplast] + 0.0149979 prot_P56759 [chloroplast] + 0.00568091 prot_P56760 [chloroplast] => H2O, water [chloroplast] + Adenosine 5-triphosphate [chloroplast] + 3 H+, proton [chloroplast] | several | 3.6.3.14 | ATTanz_1_CG10320 and ATTanz_1_CG10450 and ATTanz_1_CG10670 and ATTanz_1_CG10960 and AtCg00130 and AtCg00140 | -
ATPase (reversible) | H2O, water [chloroplast] + Adenosine 5-triphosphate [chloroplast] + 3 H+, proton [chloroplast] + 0.0328775 prot_G01633 [chloroplast] + 0.00481268 prot_G01750 [chloroplast] + 0.032 prot_G01773 [chloroplast] + 0.0162728 prot_G01781 [chloroplast] + 0.0149979 prot_P56759 [chloroplast] + 0.00568091 prot_P56760 [chloroplast] => Adenosine 5-diphosphate [chloroplast] + Orthophosphate [chloroplast] + 4 H+, proton [thylakoidLumen] | several | 3.6.3.14 | ATTanz_1_CG10320 and ATTanz_1_CG10450 and ATTanz_1_CG10670 and ATTanz_1_CG10960 and AtCg00130 and AtCg00140 | -
ATPase | Adenosine 5-diphosphate [chloroplast] + Orthophosphate [chloroplast] + 4 H+, proton [thylakoidLumen] + 0.0328775 prot_G01633 [chloroplast] + 0.00481268 prot_G01758 [chloroplast] + 0.032 prot_G01770 [chloroplast] + 0.0162728 prot_G01781 [chloroplast] + 0.0149979 prot_P56759 [chloroplast] + 0.00568091 prot_P56760 [chloroplast] => H2O, water [chloroplast] + Adenosine 5-triphosphate [chloroplast] + 3 H+, proton [chloroplast] | several | 3.6.3.14 | ATTanz_1_CG10320 and ATTanz_1_CG10450 and ATTanz_1_CG10660 and ATTanz_1_CG10970 and AtCg00130 and AtCg00140 | -
ATPase (reversible) | H2O, water [chloroplast] + Adenosine 5-triphosphate [chloroplast] + 3 H+, proton [chloroplast] + 0.0328775 prot_G01633 [chloroplast] + 0.00481268 prot_G01758 [chloroplast] + 0.032 prot_G01770 [chloroplast] + 0.0162728 prot_G01781 [chloroplast] + 0.0149979 prot_P56759 [chloroplast] + 0.00568091 prot_P56760 [chloroplast] => Adenosine 5-diphosphate [chloroplast] + Orthophosphate [chloroplast] + 4 H+, proton [thylakoidLumen] | several | 3.6.3.14 | ATTanz_1_CG10320 and ATTanz_1_CG10450 and ATTanz_1_CG10660 and ATTanz_1_CG10970 and AtCg00130 and AtCg00140 | -
ATPase | Adenosine 5-diphosphate [chloroplast] + Orthophosphate [chloroplast] + 4 H+, proton [thylakoidLumen] + 0.0162728 prot_G01615 [chloroplast] + 0.0328775 prot_G01661 [chloroplast] + 0.00481268 prot_G01750 [chloroplast] + 0.032 prot_G01773 [chloroplast] + 0.0149979 prot_P56759 [chloroplast] + 0.00568091 prot_P56760 [chloroplast] => H2O, water [chloroplast] + Adenosine 5-triphosphate [chloroplast] + 3 H+, proton [chloroplast] | several | 3.6.3.14 | ATTanz_1_CG10310 and ATTanz_1_CG10460 and ATTanz_1_CG10670 and ATTanz_1_CG10960 and AtCg00130 and AtCg00140 | -
ATPase (reversible) | H2O, water [chloroplast] + Adenosine 5-triphosphate [chloroplast] + 3 H+, proton [chloroplast] + 0.0162728 prot_G01615 [chloroplast] + 0.0328775 prot_G01661 [chloroplast] + 0.00481268 prot_G01750 [chloroplast] + 0.032 prot_G01773 [chloroplast] + 0.0149979 prot_P56759 [chloroplast] + 0.00568091 prot_P56760 [chloroplast] => Adenosine 5-diphosphate [chloroplast] + Orthophosphate [chloroplast] + 4 H+, proton [thylakoidLumen] | several | 3.6.3.14 | ATTanz_1_CG10310 and ATTanz_1_CG10460 and ATTanz_1_CG10670 and ATTanz_1_CG10960 and AtCg00130 and AtCg00140 | -
ATPase | Adenosine 5-diphosphate [chloroplast] + Orthophosphate [chloroplast] + 4 H+, proton [thylakoidLumen] + 0.0162728 prot_G01615 [chloroplast] + 0.0328775 prot_G01661 [chloroplast] + 0.00481268 prot_G01758 [chloroplast] + 0.032 prot_G01770 [chloroplast] + 0.0149979 prot_P56759 [chloroplast] + 0.00568091 prot_P56760 [chloroplast] => H2O, water [chloroplast] + Adenosine 5-triphosphate [chloroplast] + 3 H+, proton [chloroplast] | several | 3.6.3.14 | ATTanz_1_CG10310 and ATTanz_1_CG10460 and ATTanz_1_CG10660 and ATTanz_1_CG10970 and AtCg00130 and AtCg00140 | -
ATPase (reversible) | H2O, water [chloroplast] + Adenosine 5-triphosphate [chloroplast] + 3 H+, proton [chloroplast] + 0.0162728 prot_G01615 [chloroplast] + 0.0328775 prot_G01661 [chloroplast] + 0.00481268 prot_G01758 [chloroplast] + 0.032 prot_G01770 [chloroplast] + 0.0149979 prot_P56759 [chloroplast] + 0.00568091 prot_P56760 [chloroplast] => Adenosine 5-diphosphate [chloroplast] + Orthophosphate [chloroplast] + 4 H+, proton [thylakoidLumen] | several | 3.6.3.14 | ATTanz_1_CG10310 and ATTanz_1_CG10460 and ATTanz_1_CG10660 and ATTanz_1_CG10970 and AtCg00130 and AtCg00140 | -
ATPase | Adenosine 5-diphosphate [chloroplast] + Orthophosphate [chloroplast] + 4 H+, proton [thylakoidLumen] + 0.0328775 prot_G01633 [chloroplast] + 0.032 prot_G01637 [chloroplast] + 0.00481268 prot_G01750 [chloroplast] + 0.0162728 prot_G01766 [chloroplast] + 0.0149979 prot_P56759 [chloroplast] + 0.00568091 prot_P56760 [chloroplast] => H2O, water [chloroplast] + Adenosine 5-triphosphate [chloroplast] + 3 H+, proton [chloroplast] | several | 3.6.3.14 | ATTanz_1_CG10210 and ATTanz_1_CG10450 and ATTanz_1_CG10780 and ATTanz_1_CG10960 and AtCg00130 and AtCg00140 | -
ATPase (reversible) | H2O, water [chloroplast] + Adenosine 5-triphosphate [chloroplast] + 3 H+, proton [chloroplast] + 0.0328775 prot_G01633 [chloroplast] + 0.032 prot_G01637 [chloroplast] + 0.00481268 prot_G01750 [chloroplast] + 0.0162728 prot_G01766 [chloroplast] + 0.0149979 prot_P56759 [chloroplast] + 0.00568091 prot_P56760 [chloroplast] => Adenosine 5-diphosphate [chloroplast] + Orthophosphate [chloroplast] + 4 H+, proton [thylakoidLumen] | several | 3.6.3.14 | ATTanz_1_CG10210 and ATTanz_1_CG10450 and ATTanz_1_CG10780 and ATTanz_1_CG10960 and AtCg00130 and AtCg00140 | -
ATPase | Adenosine 5-diphosphate [chloroplast] + Orthophosphate [chloroplast] + 4 H+, proton [thylakoidLumen] + 0.0328775 prot_G01633 [chloroplast] + 0.00481268 prot_G01687 [chloroplast] + 0.0162728 prot_G01766 [chloroplast] + 0.032 prot_G01770 [chloroplast] + 0.0149979 prot_P56759 [chloroplast] + 0.00568091 prot_P56760 [chloroplast] => H2O, water [chloroplast] + Adenosine 5-triphosphate [chloroplast] + 3 H+, proton [chloroplast] | several | 3.6.3.14 | ATTanz_1_CG10210 and ATTanz_1_CG10450 and ATTanz_1_CG10770 and ATTanz_1_CG10970 and AtCg00130 and AtCg00140 | -
ATPase (reversible) | H2O, water [chloroplast] + Adenosine 5-triphosphate [chloroplast] + 3 H+, proton [chloroplast] + 0.0328775 prot_G01633 [chloroplast] + 0.00481268 prot_G01687 [chloroplast] + 0.0162728 prot_G01766 [chloroplast] + 0.032 prot_G01770 [chloroplast] + 0.0149979 prot_P56759 [chloroplast] + 0.00568091 prot_P56760 [chloroplast] => Adenosine 5-diphosphate [chloroplast] + Orthophosphate [chloroplast] + 4 H+, proton [thylakoidLumen] | several | 3.6.3.14 | ATTanz_1_CG10210 and ATTanz_1_CG10450 and ATTanz_1_CG10770 and ATTanz_1_CG10970 and AtCg00130 and AtCg00140 | -
ATP phosphohydrolase | H2O, water + Adenosine 5-triphosphate + 0.331164 prot_G00212 + 0.324491 prot_G01441 => Adenosine 5-diphosphate + Orthophosphate + H+, proton | chloroplast | 3.6.1.5, 3.6.1.8, 3.6.1.15, 3.6.1.-, 7.1.2.2 | ATTanz_1_1G28400 and ATTanz_1_5G65680 | -
ferredoxin---quinone oxidoreductase (H+-translocating); NDH-1L complex; 7.1.1.10 | 6 H+, proton [chloroplast] + 2 Reduced ferredoxin [chloroplast] + Plastoquinone-9 [chloroplast] + 5.66788 prot_G01267 [chloroplast] => 4 H+, proton [thylakoidLumen] + 2 Oxidized ferredoxin [chloroplast] + Plastoquinol-9 [chloroplast] | several | 7.1.1.- | ATTanz_1_5G57800 | -
photosystem I | Oxidized ferredoxin + Photon + Reduced plastocyanin + 0.0101651 prot_G00095 + 0.0144818 prot_G00242 + 0.00905254 prot_G00292 + 0.00779213 prot_G00360 + 0.0110078 prot_G00592 + 0.00904034 prot_G00946 + 0.0137037 prot_G00980 + 0.00885587 prot_G01066 + 0.01352 prot_G01088 + 0.0110085 prot_G01227 + 0.0500043 prot_G01663 + 0.0496691 prot_G01711 + 0.00296727 prot_P56768 + 0.00359532 prot_P56769 + 0.00648722 prot_P62090 => Reduced ferredoxin + Oxidized plastocyanin | chloroplast | 1.97.1.12 | ATTanz_1_CG10570 and ATTanz_1_CG10610 and ATTanz_1_1G17210 and ATTanz_1_1G36970 and ATTanz_1_1G37900 and ATTanz_1_1G49860 and ATTanz_1_2G46000 and ATTanz_1_3G25270 and ATTanz_1_4G13050 and ATTanz_1_4G19800 and ATTanz_1_4G36010 and ATTanz_1_5G63450 and AtCg00510 and AtCg00630 and AtCg01060 | -
ferredoxin---quinone oxidoreductase (H+-translocating); NDH-1L complex; 7.1.1.10 | 6 H+, proton [chloroplast] + 2 Reduced ferredoxin [chloroplast] + Plastoquinone-9 [chloroplast] + 31.3259 prot_G00329 [chloroplast] => 4 H+, proton [thylakoidLumen] + 2 Oxidized ferredoxin [chloroplast] + Plastoquinol-9 [chloroplast] | several | 7.1.1.- | ATTanz_1_1G62830 | -
photosystem I | Oxidized ferredoxin + Photon + Reduced plastocyanin + 0.0101651 prot_G00095 + 0.0144818 prot_G00242 + 0.00905254 prot_G00292 + 0.00779213 prot_G00360 + 0.0110078 prot_G00592 + 0.00900086 prot_G00613 + 0.00904034 prot_G00946 + 0.0137037 prot_G00980 + 0.01352 prot_G01088 + 0.0110085 prot_G01227 + 0.0500043 prot_G01583 + 0.0496691 prot_G01617 + 0.00296727 prot_P56768 + 0.00359532 prot_P56769 + 0.00648722 prot_P62090 => Reduced ferredoxin + Oxidized plastocyanin | chloroplast | 1.97.1.12 | ATTanz_1_CG10560 and ATTanz_1_CG10620 and ATTanz_1_1G17210 and ATTanz_1_1G36970 and ATTanz_1_1G37900 and ATTanz_1_1G49860 and ATTanz_1_2G20400 and ATTanz_1_2G46000 and ATTanz_1_3G25270 and ATTanz_1_4G13050 and ATTanz_1_4G19800 and ATTanz_1_5G63450 and AtCg00510 and AtCg00630 and AtCg01060 | -
ferredoxin---quinone oxidoreductase (H+-translocating); NDH-1L complex; 7.1.1.10 | 6 H+, proton [chloroplast] + 2 Reduced ferredoxin [chloroplast] + Plastoquinone-9 [chloroplast] + 140.911 prot_G00213 [chloroplast] => 4 H+, proton [thylakoidLumen] + 2 Oxidized ferredoxin [chloroplast] + Plastoquinol-9 [chloroplast] | several | 7.1.1.- | ATTanz_1_1G27270 | -
photosystem I | Oxidized ferredoxin + Photon + Reduced plastocyanin + 0.0101651 prot_G00095 + 0.0144818 prot_G00242 + 0.00905254 prot_G00292 + 0.00779213 prot_G00360 + 0.0110078 prot_G00592 + 0.00900086 prot_G00613 + 0.00904034 prot_G00946 + 0.0137037 prot_G00980 + 0.01352 prot_G01088 + 0.0110085 prot_G01227 + 0.0496691 prot_G01617 + 0.0500043 prot_G01663 + 0.00296727 prot_P56768 + 0.00359532 prot_P56769 + 0.00648722 prot_P62090 => Reduced ferredoxin + Oxidized plastocyanin | chloroplast | 1.97.1.12 | ATTanz_1_CG10560 and ATTanz_1_CG10570 and ATTanz_1_1G17210 and ATTanz_1_1G36970 and ATTanz_1_1G37900 and ATTanz_1_1G49860 and ATTanz_1_2G20400 and ATTanz_1_2G46000 and ATTanz_1_3G25270 and ATTanz_1_4G13050 and ATTanz_1_4G19800 and ATTanz_1_5G63450 and AtCg00510 and AtCg00630 and AtCg01060 | -
ferredoxin---quinone oxidoreductase (H+-translocating); NDH-1L complex; 7.1.1.10 | 6 H+, proton [chloroplast] + 2 Reduced ferredoxin [chloroplast] + Plastoquinone-9 [chloroplast] + 7.91067 prot_G00328 [chloroplast] => 4 H+, proton [thylakoidLumen] + 2 Oxidized ferredoxin [chloroplast] + Plastoquinol-9 [chloroplast] | several | 7.1.1.- | ATTanz_1_1G24700 | -
photosystem I | Oxidized ferredoxin + Photon + Reduced plastocyanin + 0.0101651 prot_G00095 + 0.0144818 prot_G00242 + 0.00905254 prot_G00292 + 0.0133628 prot_G00339 + 0.00779213 prot_G00360 + 0.0110078 prot_G00592 + 0.00904034 prot_G00946 + 0.0137037 prot_G00980 + 0.00885587 prot_G01066 + 0.0110085 prot_G01227 + 0.0500043 prot_G01583 + 0.0496691 prot_G01711 + 0.00296727 prot_P56768 + 0.00359532 prot_P56769 + 0.00648722 prot_P62090 => Reduced ferredoxin + Oxidized plastocyanin | chloroplast | 1.97.1.12 | ATTanz_1_CG10610 and ATTanz_1_CG10620 and ATTanz_1_1G12020 and ATTanz_1_1G17210 and ATTanz_1_1G36970 and ATTanz_1_1G37900 and ATTanz_1_1G49860 and ATTanz_1_2G46000 and ATTanz_1_3G25270 and ATTanz_1_4G19800 and ATTanz_1_4G36010 and ATTanz_1_5G63450 and AtCg00510 and AtCg00630 and AtCg01060 | -
ferredoxin---quinone oxidoreductase (H+-translocating); NDH-1L complex; 7.1.1.10 | 6 H+, proton [chloroplast] + 2 Reduced ferredoxin [chloroplast] + Plastoquinone-9 [chloroplast] + 1.99597 prot_G00015 [chloroplast] => 4 H+, proton [thylakoidLumen] + 2 Oxidized ferredoxin [chloroplast] + Plastoquinol-9 [chloroplast] | several | 7.1.1.- | ATTanz_1_1G22880 | -
photosystem I | Oxidized ferredoxin + Photon + Reduced plastocyanin + 0.0101651 prot_G00095 + 0.0144818 prot_G00242 + 0.00905254 prot_G00292 + 0.0133628 prot_G00339 + 0.00779213 prot_G00360 + 0.0110078 prot_G00592 + 0.00904034 prot_G00946 + 0.0137037 prot_G00980 + 0.00885587 prot_G01066 + 0.0110085 prot_G01227 + 0.0500043 prot_G01663 + 0.0496691 prot_G01711 + 0.00296727 prot_P56768 + 0.00359532 prot_P56769 + 0.00648722 prot_P62090 => Reduced ferredoxin + Oxidized plastocyanin | chloroplast | 1.97.1.12 | ATTanz_1_CG10570 and ATTanz_1_CG10610 and ATTanz_1_1G12020 and ATTanz_1_1G17210 and ATTanz_1_1G36970 and ATTanz_1_1G37900 and ATTanz_1_1G49860 and ATTanz_1_2G46000 and ATTanz_1_3G25270 and ATTanz_1_4G19800 and ATTanz_1_4G36010 and ATTanz_1_5G63450 and AtCg00510 and AtCg00630 and AtCg01060 | -
ferredoxin---quinone oxidoreductase (H+-translocating); NDH-1L complex; 7.1.1.10 | 6 H+, proton [chloroplast] + 2 Reduced ferredoxin [chloroplast] + Plastoquinone-9 [chloroplast] + 0.687329 prot_G01577 [chloroplast] => 4 H+, proton [thylakoidLumen] + 2 Oxidized ferredoxin [chloroplast] + Plastoquinol-9 [chloroplast] | several | 7.1.1.- | ATTanz_1_CG12130 | -
photosystem I | Oxidized ferredoxin + Photon + Reduced plastocyanin + 0.0101651 prot_G00095 + 0.0144818 prot_G00242 + 0.00905254 prot_G00292 + 0.0133628 prot_G00339 + 0.00779213 prot_G00360 + 0.0110078 prot_G00592 + 0.00904034 prot_G00946 + 0.0137037 prot_G00980 + 0.00885587 prot_G01066 + 0.0110085 prot_G01227 + 0.0500043 prot_G01583 + 0.0496691 prot_G01617 + 0.00296727 prot_P56768 + 0.00359532 prot_P56769 + 0.00648722 prot_P62090 => Reduced ferredoxin + Oxidized plastocyanin | chloroplast | 1.97.1.12 | ATTanz_1_CG10560 and ATTanz_1_CG10620 and ATTanz_1_1G12020 and ATTanz_1_1G17210 and ATTanz_1_1G36970 and ATTanz_1_1G37900 and ATTanz_1_1G49860 and ATTanz_1_2G46000 and ATTanz_1_3G25270 and ATTanz_1_4G19800 and ATTanz_1_4G36010 and ATTanz_1_5G63450 and AtCg00510 and AtCg00630 and AtCg01060 | -
ferredoxin---quinone oxidoreductase (H+-translocating); NDH-1L complex; 7.1.1.10 | 6 H+, proton [chloroplast] + 2 Reduced ferredoxin [chloroplast] + Plastoquinone-9 [chloroplast] + 6.02704 prot_G01662 [chloroplast] => 4 H+, proton [thylakoidLumen] + 2 Oxidized ferredoxin [chloroplast] + Plastoquinol-9 [chloroplast] | several | 7.1.1.- | ATTanz_1_CG12120 | -
photosystem I | Oxidized ferredoxin + Photon + Reduced plastocyanin + 0.0101651 prot_G00095 + 0.0144818 prot_G00242 + 0.00905254 prot_G00292 + 0.0133628 prot_G00339 + 0.00779213 prot_G00360 + 0.0110078 prot_G00592 + 0.00904034 prot_G00946 + 0.0137037 prot_G00980 + 0.00885587 prot_G01066 + 0.0110085 prot_G01227 + 0.0496691 prot_G01617 + 0.0500043 prot_G01663 + 0.00296727 prot_P56768 + 0.00359532 prot_P56769 + 0.00648722 prot_P62090 => Reduced ferredoxin + Oxidized plastocyanin | chloroplast | 1.97.1.12 | ATTanz_1_CG10560 and ATTanz_1_CG10570 and ATTanz_1_1G12020 and ATTanz_1_1G17210 and ATTanz_1_1G36970 and ATTanz_1_1G37900 and ATTanz_1_1G49860 and ATTanz_1_2G46000 and ATTanz_1_3G25270 and ATTanz_1_4G19800 and ATTanz_1_4G36010 and ATTanz_1_5G63450 and AtCg00510 and AtCg00630 and AtCg01060 | -
ferredoxin---quinone oxidoreductase (H+-translocating); NDH-1L complex; 7.1.1.10 | 6 H+, proton [chloroplast] + 2 Reduced ferredoxin [chloroplast] + Plastoquinone-9 [chloroplast] + 2.06345 prot_G01653 [chloroplast] => 4 H+, proton [thylakoidLumen] + 2 Oxidized ferredoxin [chloroplast] + Plastoquinol-9 [chloroplast] | several | 7.1.1.- | ATTanz_1_CG12080 | -
photosystem I | Oxidized ferredoxin + Photon + Reduced plastocyanin + 0.0101651 prot_G00095 + 0.0144818 prot_G00242 + 0.00908125 prot_G00279 + 0.00905254 prot_G00292 + 0.00779213 prot_G00360 + 0.0110078 prot_G00592 + 0.00900086 prot_G00613 + 0.0137037 prot_G00980 + 0.01352 prot_G01088 + 0.0110085 prot_G01227 + 0.0500043 prot_G01583 + 0.0496691 prot_G01711 + 0.00296727 prot_P56768 + 0.00359532 prot_P56769 + 0.00648722 prot_P62090 => Reduced ferredoxin + Oxidized plastocyanin | chloroplast | 1.97.1.12 | ATTanz_1_CG10610 and ATTanz_1_CG10620 and ATTanz_1_1G17210 and ATTanz_1_1G36970 and ATTanz_1_1G37900 and ATTanz_1_1G47350 and ATTanz_1_1G49860 and ATTanz_1_2G20400 and ATTanz_1_2G46000 and ATTanz_1_4G13050 and ATTanz_1_4G19800 and ATTanz_1_5G63450 and AtCg00510 and AtCg00630 and AtCg01060 | -
ferredoxin---quinone oxidoreductase (H+-translocating); NDH-1L complex; 7.1.1.10 | 6 H+, proton [chloroplast] + 2 Reduced ferredoxin [chloroplast] + Plastoquinone-9 [chloroplast] + 0.687329 prot_G01746 [chloroplast] => 4 H+, proton [thylakoidLumen] + 2 Oxidized ferredoxin [chloroplast] + Plastoquinol-9 [chloroplast] | several | 7.1.1.- | ATTanz_1_CG12070 | -
photosystem I | Oxidized ferredoxin + Photon + Reduced plastocyanin + 0.0101651 prot_G00095 + 0.0144818 prot_G00242 + 0.00908125 prot_G00279 + 0.00905254 prot_G00292 + 0.00779213 prot_G00360 + 0.0110078 prot_G00592 + 0.00900086 prot_G00613 + 0.0137037 prot_G00980 + 0.01352 prot_G01088 + 0.0110085 prot_G01227 + 0.0500043 prot_G01663 + 0.0496691 prot_G01711 + 0.00296727 prot_P56768 + 0.00359532 prot_P56769 + 0.00648722 prot_P62090 => Reduced ferredoxin + Oxidized plastocyanin | chloroplast | 1.97.1.12 | ATTanz_1_CG10570 and ATTanz_1_CG10610 and ATTanz_1_1G17210 and ATTanz_1_1G36970 and ATTanz_1_1G37900 and ATTanz_1_1G47350 and ATTanz_1_1G49860 and ATTanz_1_2G20400 and ATTanz_1_2G46000 and ATTanz_1_4G13050 and ATTanz_1_4G19800 and ATTanz_1_5G63450 and AtCg00510 and AtCg00630 and AtCg01060 | -
ferredoxin---quinone oxidoreductase (H+-translocating); NDH-1L complex; 7.1.1.10 | 6 H+, proton [chloroplast] + 2 Reduced ferredoxin [chloroplast] + Plastoquinone-9 [chloroplast] + 6.02704 prot_G01707 [chloroplast] => 4 H+, proton [thylakoidLumen] + 2 Oxidized ferredoxin [chloroplast] + Plastoquinol-9 [chloroplast] | several | 7.1.1.- | ATTanz_1_CG12060 | -
photosystem I | Oxidized ferredoxin + Photon + Reduced plastocyanin + 0.0101651 prot_G00095 + 0.0144818 prot_G00242 + 0.00908125 prot_G00279 + 0.00905254 prot_G00292 + 0.00779213 prot_G00360 + 0.0110078 prot_G00592 + 0.00900086 prot_G00613 + 0.0137037 prot_G00980 + 0.01352 prot_G01088 + 0.0110085 prot_G01227 + 0.0500043 prot_G01583 + 0.0496691 prot_G01617 + 0.00296727 prot_P56768 + 0.00359532 prot_P56769 + 0.00648722 prot_P62090 => Reduced ferredoxin + Oxidized plastocyanin | chloroplast | 1.97.1.12 | ATTanz_1_CG10560 and ATTanz_1_CG10620 and ATTanz_1_1G17210 and ATTanz_1_1G36970 and ATTanz_1_1G37900 and ATTanz_1_1G47350 and ATTanz_1_1G49860 and ATTanz_1_2G20400 and ATTanz_1_2G46000 and ATTanz_1_4G13050 and ATTanz_1_4G19800 and ATTanz_1_5G63450 and AtCg00510 and AtCg00630 and AtCg01060 | -
ferredoxin---quinone oxidoreductase (H+-translocating); NDH-1L complex; 7.1.1.10 | 6 H+, proton [chloroplast] + 2 Reduced ferredoxin [chloroplast] + Plastoquinone-9 [chloroplast] + 2.06345 prot_G01608 [chloroplast] => 4 H+, proton [thylakoidLumen] + 2 Oxidized ferredoxin [chloroplast] + Plastoquinol-9 [chloroplast] | several | 7.1.1.- | ATTanz_1_CG12020 | -
photosystem I | Oxidized ferredoxin + Photon + Reduced plastocyanin + 0.0101651 prot_G00095 + 0.0144818 prot_G00242 + 0.00908125 prot_G00279 + 0.00905254 prot_G00292 + 0.00779213 prot_G00360 + 0.0110078 prot_G00592 + 0.00900086 prot_G00613 + 0.0137037 prot_G00980 + 0.01352 prot_G01088 + 0.0110085 prot_G01227 + 0.0496691 prot_G01617 + 0.0500043 prot_G01663 + 0.00296727 prot_P56768 + 0.00359532 prot_P56769 + 0.00648722 prot_P62090 => Reduced ferredoxin + Oxidized plastocyanin | chloroplast | 1.97.1.12 | ATTanz_1_CG10560 and ATTanz_1_CG10570 and ATTanz_1_1G17210 and ATTanz_1_1G36970 and ATTanz_1_1G37900 and ATTanz_1_1G47350 and ATTanz_1_1G49860 and ATTanz_1_2G20400 and ATTanz_1_2G46000 and ATTanz_1_4G13050 and ATTanz_1_4G19800 and ATTanz_1_5G63450 and AtCg00510 and AtCg00630 and AtCg01060 | -
ferredoxin---quinone oxidoreductase (H+-translocating); NDH-1L complex; 7.1.1.10 | 6 H+, proton [chloroplast] + 2 Reduced ferredoxin [chloroplast] + Plastoquinone-9 [chloroplast] + 1.26611 prot_G01311 [chloroplast] => 4 H+, proton [thylakoidLumen] + 2 Oxidized ferredoxin [chloroplast] + Plastoquinol-9 [chloroplast] | several | 7.1.1.- | ATTanz_1_5G43860 | -
photosystem I | Oxidized ferredoxin + Photon + Reduced plastocyanin + 0.0101651 prot_G00095 + 0.0144818 prot_G00242 + 0.00905254 prot_G00292 + 0.00779213 prot_G00360 + 0.0110078 prot_G00592 + 0.00904034 prot_G00946 + 0.0137037 prot_G00980 + 0.00885587 prot_G01066 + 0.01352 prot_G01088 + 0.0110085 prot_G01227 + 0.0500043 prot_G01583 + 0.0496691 prot_G01617 + 0.00296727 prot_P56768 + 0.00359532 prot_P56769 + 0.00648722 prot_P62090 => Reduced ferredoxin + Oxidized plastocyanin | chloroplast | 1.97.1.12 | ATTanz_1_CG10560 and ATTanz_1_CG10620 and ATTanz_1_1G17210 and ATTanz_1_1G36970 and ATTanz_1_1G37900 and ATTanz_1_1G49860 and ATTanz_1_2G46000 and ATTanz_1_3G25270 and ATTanz_1_4G13050 and ATTanz_1_4G19800 and ATTanz_1_4G36010 and ATTanz_1_5G63450 and AtCg00510 and AtCg00630 and AtCg01060 | -
ferredoxin---quinone oxidoreductase (H+-translocating); NDH-1L complex; 7.1.1.10 | 6 H+, proton [chloroplast] + 2 Reduced ferredoxin [chloroplast] + Plastoquinone-9 [chloroplast] + 0.687329 prot_G01755 [chloroplast] => 4 H+, proton [thylakoidLumen] + 2 Oxidized ferredoxin [chloroplast] + Plastoquinol-9 [chloroplast] | several | 7.1.1.- | ATTanz_1_CG12010 | -
photosystem I | Oxidized ferredoxin + Photon + Reduced plastocyanin + 0.0101651 prot_G00095 + 0.0144818 prot_G00242 + 0.00908125 prot_G00279 + 0.00905254 prot_G00292 + 0.0133628 prot_G00339 + 0.00779213 prot_G00360 + 0.0110078 prot_G00592 + 0.0137037 prot_G00980 + 0.00885587 prot_G01066 + 0.0110085 prot_G01227 + 0.0500043 prot_G01583 + 0.0496691 prot_G01711 + 0.00296727 prot_P56768 + 0.00359532 prot_P56769 + 0.00648722 prot_P62090 => Reduced ferredoxin + Oxidized plastocyanin | chloroplast | 1.97.1.12 | ATTanz_1_CG10610 and ATTanz_1_CG10620 and ATTanz_1_1G12020 and ATTanz_1_1G17210 and ATTanz_1_1G36970 and ATTanz_1_1G37900 and ATTanz_1_1G47350 and ATTanz_1_1G49860 and ATTanz_1_2G46000 and ATTanz_1_4G19800 and ATTanz_1_4G36010 and ATTanz_1_5G63450 and AtCg00510 and AtCg00630 and AtCg01060 | -
ferredoxin---quinone oxidoreductase (H+-translocating); NDH-1L complex; 7.1.1.10 | 6 H+, proton [chloroplast] + 2 Reduced ferredoxin [chloroplast] + Plastoquinone-9 [chloroplast] + 6.02704 prot_G01701 [chloroplast] => 4 H+, proton [thylakoidLumen] + 2 Oxidized ferredoxin [chloroplast] + Plastoquinol-9 [chloroplast] | several | 7.1.1.- | ATTanz_1_CG12000 | -
photosystem I | Oxidized ferredoxin + Photon + Reduced plastocyanin + 0.0101651 prot_G00095 + 0.0144818 prot_G00242 + 0.00908125 prot_G00279 + 0.00905254 prot_G00292 + 0.0133628 prot_G00339 + 0.00779213 prot_G00360 + 0.0110078 prot_G00592 + 0.0137037 prot_G00980 + 0.00885587 prot_G01066 + 0.0110085 prot_G01227 + 0.0500043 prot_G01663 + 0.0496691 prot_G01711 + 0.00296727 prot_P56768 + 0.00359532 prot_P56769 + 0.00648722 prot_P62090 => Reduced ferredoxin + Oxidized plastocyanin | chloroplast | 1.97.1.12 | ATTanz_1_CG10570 and ATTanz_1_CG10610 and ATTanz_1_1G12020 and ATTanz_1_1G17210 and ATTanz_1_1G36970 and ATTanz_1_1G37900 and ATTanz_1_1G47350 and ATTanz_1_1G49860 and ATTanz_1_2G46000 and ATTanz_1_4G19800 and ATTanz_1_4G36010 and ATTanz_1_5G63450 and AtCg00510 and AtCg00630 and AtCg01060 | -
ferredoxin---quinone oxidoreductase (H+-translocating); NDH-1L complex; 7.1.1.10 | 6 H+, proton [chloroplast] + 2 Reduced ferredoxin [chloroplast] + Plastoquinone-9 [chloroplast] + 0.687329 prot_G01778 [chloroplast] => 4 H+, proton [thylakoidLumen] + 2 Oxidized ferredoxin [chloroplast] + Plastoquinol-9 [chloroplast] | several | 7.1.1.- | ATTanz_1_CG11940 | -
photosystem I | Oxidized ferredoxin + Photon + Reduced plastocyanin + 0.0101651 prot_G00095 + 0.0144818 prot_G00242 + 0.00908125 prot_G00279 + 0.00905254 prot_G00292 + 0.0133628 prot_G00339 + 0.00779213 prot_G00360 + 0.0110078 prot_G00592 + 0.0137037 prot_G00980 + 0.00885587 prot_G01066 + 0.0110085 prot_G01227 + 0.0500043 prot_G01583 + 0.0496691 prot_G01617 + 0.00296727 prot_P56768 + 0.00359532 prot_P56769 + 0.00648722 prot_P62090 => Reduced ferredoxin + Oxidized plastocyanin | chloroplast | 1.97.1.12 | ATTanz_1_CG10560 and ATTanz_1_CG10620 and ATTanz_1_1G12020 and ATTanz_1_1G17210 and ATTanz_1_1G36970 and ATTanz_1_1G37900 and ATTanz_1_1G47350 and ATTanz_1_1G49860 and ATTanz_1_2G46000 and ATTanz_1_4G19800 and ATTanz_1_4G36010 and ATTanz_1_5G63450 and AtCg00510 and AtCg00630 and AtCg01060 | -
ferredoxin---quinone oxidoreductase (H+-translocating); NDH-1L complex; 7.1.1.10 | 6 H+, proton [chloroplast] + 2 Reduced ferredoxin [chloroplast] + Plastoquinone-9 [chloroplast] + 6.02704 prot_G01699 [chloroplast] => 4 H+, proton [thylakoidLumen] + 2 Oxidized ferredoxin [chloroplast] + Plastoquinol-9 [chloroplast] | several | 7.1.1.- | ATTanz_1_CG11930 | -
photosystem I | Oxidized ferredoxin + Photon + Reduced plastocyanin + 0.0101651 prot_G00095 + 0.0144818 prot_G00242 + 0.00908125 prot_G00279 + 0.00905254 prot_G00292 + 0.0133628 prot_G00339 + 0.00779213 prot_G00360 + 0.0110078 prot_G00592 + 0.0137037 prot_G00980 + 0.00885587 prot_G01066 + 0.0110085 prot_G01227 + 0.0496691 prot_G01617 + 0.0500043 prot_G01663 + 0.00296727 prot_P56768 + 0.00359532 prot_P56769 + 0.00648722 prot_P62090 => Reduced ferredoxin + Oxidized plastocyanin | chloroplast | 1.97.1.12 | ATTanz_1_CG10560 and ATTanz_1_CG10570 and ATTanz_1_1G12020 and ATTanz_1_1G17210 and ATTanz_1_1G36970 and ATTanz_1_1G37900 and ATTanz_1_1G47350 and ATTanz_1_1G49860 and ATTanz_1_2G46000 and ATTanz_1_4G19800 and ATTanz_1_4G36010 and ATTanz_1_5G63450 and AtCg00510 and AtCg00630 and AtCg01060 | -
ferredoxin---quinone oxidoreductase (H+-translocating); NDH-1L complex; 7.1.1.10 | 6 H+, proton [chloroplast] + 2 Reduced ferredoxin [chloroplast] + Plastoquinone-9 [chloroplast] + 17.2008 prot_G01631 [chloroplast] => 4 H+, proton [thylakoidLumen] + 2 Oxidized ferredoxin [chloroplast] + Plastoquinol-9 [chloroplast] | several | 7.1.1.- | ATTanz_1_CG11760 | -
photosystem I | Oxidized ferredoxin + Photon + Reduced plastocyanin + 0.0101651 prot_G00095 + 0.0144818 prot_G00242 + 0.00905254 prot_G00292 + 0.0133628 prot_G00339 + 0.00779213 prot_G00360 + 0.0110078 prot_G00592 + 0.00900086 prot_G00613 + 0.00904034 prot_G00946 + 0.0137037 prot_G00980 + 0.0110085 prot_G01227 + 0.0500043 prot_G01583 + 0.0496691 prot_G01711 + 0.00296727 prot_P56768 + 0.00359532 prot_P56769 + 0.00648722 prot_P62090 => Reduced ferredoxin + Oxidized plastocyanin | chloroplast | 1.97.1.12 | ATTanz_1_CG10610 and ATTanz_1_CG10620 and ATTanz_1_1G12020 and ATTanz_1_1G17210 and ATTanz_1_1G36970 and ATTanz_1_1G37900 and ATTanz_1_1G49860 and ATTanz_1_2G20400 and ATTanz_1_2G46000 and ATTanz_1_3G25270 and ATTanz_1_4G19800 and ATTanz_1_5G63450 and AtCg00510 and AtCg00630 and AtCg01060 | -
ferredoxin---quinone oxidoreductase (H+-translocating); NDH-1L complex; 7.1.1.10 | 6 H+, proton [chloroplast] + 2 Reduced ferredoxin [chloroplast] + Plastoquinone-9 [chloroplast] + 7.34072 prot_G01641 [chloroplast] => 4 H+, proton [thylakoidLumen] + 2 Oxidized ferredoxin [chloroplast] + Plastoquinol-9 [chloroplast] | several | 7.1.1.- | ATTanz_1_CG10850 | -

Subsystem: Lightreactions